Arginine and proline metabolism in Homo sapiens
Subsystem of blankName (saracardoso/Metabolic_Models), a genome-scale metabolic model of Homo sapiens. It holds 65 reactions and 53 genes.

reaction | equation | compartment | EC | gene rule | PMID
MAR03809 | citrulline + H+ + Pi => carbamoyl-phosphate + ornithine | mitochondria | 2.1.3.3 | OTC | 12788037, 893420 Closed in the default model.
MAR03807 | AKG + ornithine => glutamate + L-glutamate 5-semialdehyde | mitochondria | 2.6.1.13 | OAT | 11465067, 3816496, 6819292 Closed in the default model.
MAR03806 | glutamate + 2 H+ + NADH <=> H2O + L-glutamate 5-semialdehyde + NAD+ | mitochondria | 1.5.1.12 | ALDH4A1 | 1286669, 2211729
MAR03895 | ATP + glutamate => ADP + glutamyl-5-phosphate | mitochondria | 2.7.2.11 | ALDH18A1 | 10736367, 8761662
MAR03897 | glutamyl-5-phosphate + H+ + NADPH => L-glutamate 5-semialdehyde + NADP+ + Pi | mitochondria | 1.2.1.41 | ALDH18A1 | 10736367, 8761662
MAR08416 | acetyl-CoA + glutamate => CoA + H+ + N-acetyl-L-glutamate | mitochondria | - | NAGS | - Closed in the default model.
MAR03816 | arginine + H2O => ornithine + urea | cytosol | 3.5.3.1 | ARG2 or ARG1 | 12055339, 3583682, 743206, 9144563 Closed in the default model.
MAR04212 | H+ + ornithine => CO2 + putrescine | cytosol | 4.1.1.17 | ODC1 | 10623504, 15670771, 6853503, 8608396
MAR04075 | putrescine + S-adenosylmethioninamine => 5-methylthioadenosine + H+ + spermidine | cytosol | 2.5.1.16 | SRM | 2730590, 3109311
MAR05384 | 5-methylthioadenosine + Pi => adenine + methylthioribose-1p | cytosol | 2.4.2.28 | MTAP | 1903946, 415762, 5378381, 7732755
MAR04077 | S-adenosylmethioninamine + spermidine => 5-methylthioadenosine + H+ + spermine | cytosol | 2.5.1.16, 2.5.1.22 | SMS or SRM | 2730590, 3109311
MAR06938 | CoA + H+ + N1-acetylspermidine <=> acetyl-CoA + spermidine | cytosol | 2.3.1.57 | SAT1 or SAT2 | 10978316
MAR06940 | CoA + H+ + N8-acetylspermidine <=> acetyl-CoA + spermidine | cytosol | - | - | -
MAR08603 | acetyl-CoA + putrescine => CoA + H+ + N-acetylputrescine | cytosol | 2.3.1.57 | SAT1 or SAT2 | -
MAR08604 | H2O + N-acetylputrescine + O2 => H+ + H2O2 + N4-acetylaminobutanal + NH3 | cytosol | 1.4.3.4 | AOC1 or MAOB or AOC3 or AOC2 or MAOA | -
MAR08605 | H2O + N4-acetylaminobutanal + NAD+ => 4-acetamidobutanoate + 2 H+ + NADH | cytosol | 1.2.1.3 | ALDH3A2 or ALDH2 or ALDH1B1 or ALDH9A1 or ALDH7A1 | -
MAR06965 | dehydrospermidine + H+ + NADH <=> NAD+ + spermidine | cytosol | 2.5.1.46 | DHPS | 9188485, 9188485, 9188485, 9188485
MAR08606 | H2O + O2 + putrescine => 4-aminobutanal + H+ + H2O2 + NH3 | cytosol | 1.4.3.22 | AOC1 or AOC2 | - Closed in the default model.
MAR08425 | H2O + N-acetylornithine <=> acetate + ornithine | cytosol | 3.5.1.14 | ABHD14A-ACY1 or ACY1 | -
MAR03832 | arginine + H2O => citrulline + H+ + NH3 | cytosol | 3.5.3.6 | - | - Closed in the default model.
MAR03956 | CO2 + H2O => H+ + HCO3- | mitochondria | 4.2.1.1 | CA5B or CA5A | -
MAR04073 | H+ + SAM => CO2 + S-adenosylmethioninamine | cytosol | 4.1.1.50 | AMD1 | 1764068
MAR04190 | arginine + H+ + NADPH + O2 => H2O + N-(omega)-hydroxyarginine + NADP+ | cytosol | 1.14.13.39 | NOS2 or NOS1 or NOS3 | 11125020, 7515853 Closed in the default model.
MAR03993 | 2 N-(omega)-hydroxyarginine + NADPH + 2 O2 => 2 citrulline + H+ + 2 H2O + NADP+ + 2 NO | cytosol | 1.14.13.39 | NOS2 or NOS1 or NOS3 | - Closed in the default model.
MAR04191 | arginine + H+ => agmatine + CO2 | mitochondria | 4.1.1.19 | AZIN2 | 10800966, 14738999 Closed in the default model.
MAR04424 | agmatine + H2O => putrescine + urea | mitochondria | 3.5.3.11 | AGMAT | 11804860, 14648699
MAR04422 | H+ + ornithine => CO2 + putrescine | extracellular | 4.1.1.17 | ODC1 | 10623504, 15670771, 6853503, 8608396
MAR04423 | H2O + O2 + putrescine => 4-aminobutanal + H+ + H2O2 + NH3 | extracellular | 1.4.3.10, 1.4.3.6 | AOC1 or AOC3 or AOC2 | 12072962, 15795708, 17006978, 6403048 Closed in the default model.
MAR04583 | creatine + H+ + SAH <=> guanidinoacetate + SAM | cytosol | 2.1.1.2 | GAMT | 11165387, 12969151, 13192118, 15465786, 8547310
MAR06932 | H2O + O2 + spermine => H+ + H2O2 + NH3 + spermine monoaldehyde | extracellular | 1.4.3.6, 1.4.3.21, 1.4.3.22 | AOC1 or AOC3 or AOC2 | 7040832, 10047787 Closed in the default model.
MAR06935 | H2O + O2 + spermine monoaldehyde => H+ + H2O2 + NH3 + spermine dialdehyde | extracellular | 1.4.3.6, 1.4.3.21, 1.4.3.22 | AOC1 or AOC3 or AOC2 | 10047787, 7040832 Closed in the default model.
MAR06942 | H2O + O2 + spermidine => H+ + H2O2 + NH3 + spermidine monoaldehyde 1 | extracellular | 1.4.3.6, 1.4.3.21, 1.4.3.22 | AOC1 or AOC3 or AOC2 | 10047787, 7040832 Closed in the default model.
MAR06948 | H2O + O2 + spermidine monoaldehyde 1 => H+ + H2O2 + NH3 + spermidine dialdehyde | extracellular | 1.4.3.6, 1.4.3.21, 1.4.3.22 | AOC1 or AOC3 or AOC2 | 7040832, 10047787 Closed in the default model.
MAR06945 | H2O + O2 + spermidine => H+ + H2O2 + NH3 + spermidine monoaldehyde 2 | extracellular | 1.4.3.6, 1.4.3.21, 1.4.3.22 | AOC1 or AOC3 or AOC2 | 7040832, 10047787 Closed in the default model.
MAR06951 | H2O + O2 + spermidine monoaldehyde 2 => H+ + H2O2 + NH3 + spermidine dialdehyde | extracellular | 1.4.3.6, 1.4.3.21, 1.4.3.22 | AOC1 or AOC3 or AOC2 | 10047787, 7040832 Closed in the default model.
MAR06966 | 1,3-diaminopropane + 1-pyrroline <=> dehydrospermidine | cytosol | 2.5.1.46 | DHPS | 9188485, 9188485, 9188485, 9188485
MAR08426 | arginine + H2O => ornithine + urea | mitochondria | 3.5.3.1 | ARG2 or ARG1 | - Closed in the default model.
MAR08427 | ADP + creatine-phosphate + H+ => ATP + creatine | mitochondria | 2.7.3.2 | CKM or CKMT2 or CKB or CKMT1A or CKMT1B | - Closed in the default model.
MAR08431 | creatine-phosphate => creatinine + Pi | cytosol | - | - | -
MAR08432 | FAD + sarcosine + THF => 5,10-methylene-THF + FADH2 + glycine | mitochondria | 1.5.8.3 | SARDH | - Closed in the default model.
2, 3-Diketo-5-Methylthio-1-Phosphopentane Degradation Reaction | 2,3-diketo-5-methylthiopentyl-1-phosphate + H2O + O2 => 4-methylthio-2-oxobutanoic acid + formate + 2 H+ + Pi | cytosol | - | - | 2543672 Closed in the default model.
MAR08607 | 4-methylthio-2-oxobutanoic acid + glutamine + 2 H+ => glutamate + methionine | cytosol | - | - | -
L-Arginine, NADPH:Oxygen Oxidoreductase (Nitric-Oxide-Forming) | arginine + 2 NADPH + 2 O2 => citrulline + 2 H2O + 2 NADP+ + NO | cytosol | 1.14.13.39 | NOS2 or NOS1 or NOS3 | 11125020, 7515853
MAR03819 | 1-pyrroline-5-carboxylate + H+ + H2O => L-glutamate 5-semialdehyde | cytosol | 1.5.1.12 | ALDH4A1 | - Closed in the default model.
MAR03820 | 1-pyrroline-5-carboxylate + H+ + H2O => L-glutamate 5-semialdehyde | mitochondria | 1.5.1.12 | ALDH4A1 | 1286669, 2211729, 8621661 Closed in the default model.
MAR03833 | 1-pyrroline-5-carboxylate + 2 H+ + NADPH => NADP+ + proline | cytosol | 1.5.1.2 | PYCR3 or PYCR2 or PYCR1 or LEFTY1 | 12514185, 2722838, 3768405, 6250440 Closed in the default model.
MAR04776 | AKG + O2 + proline => CO2 + succinate + trans-4-hydroxy-L-proline | cytosol | 1.14.11.2 | P4HA2 or P4HA1 or P4HA3 | -
MAR04778 | NAD+ + trans-4-hydroxy-L-proline => 2 H+ + L-1-pyrroline-3-hydroxy-5-carboxylate + NADH | cytosol | 1.5.1.2 | PYCR3 or PYCR2 or PYCR1 or LEFTY1 | 12514185, 3768405, 6250440, 675382 Closed in the default model.
MAR04780 | NADP+ + trans-4-hydroxy-L-proline => 2 H+ + L-1-pyrroline-3-hydroxy-5-carboxylate + NADPH | cytosol | 1.5.1.2 | PYCR3 or PYCR2 or PYCR1 or LEFTY1 | 12514185, 3768405, 6250440, 675382 Closed in the default model.
MAR08610 | FAD + proline => 1-pyrroline-5-carboxylate + FADH2 + H+ | cytosol | 1.5.99.8 | PRODH2 | - Closed in the default model.
MAR03835 | 1-pyrroline-5-carboxylate + 2 H+ + NADH => NAD+ + proline | cytosol | 1.5.1.2 | PYCR3 or PYCR2 or PYCR1 or LEFTY1 | 12376638, 12514185, 16730026, 3768405, 6250440, 9003320 Closed in the default model.
MAR03837 | 1-pyrroline-5-carboxylate + 2 H+ + NADH => NAD+ + proline | mitochondria | 1.5.1.2 | PYCR3 or PYCR2 or PYCR1 or LEFTY1 | - Closed in the default model.
MAR04777 | AKG + O2 + proline => CO2 + succinate + trans-4-hydroxy-L-proline | mitochondria | 1.14.11.2 | P4HA2 or P4HA1 or P4HA3 | - Closed in the default model.
MAR04779 | NAD+ + trans-4-hydroxy-L-proline => 2 H+ + L-1-pyrroline-3-hydroxy-5-carboxylate + NADH | mitochondria | 1.5.1.2 | PYCR3 or PYCR2 or PYCR1 or LEFTY1 | 12514185, 3768405, 6250440, 675382 Closed in the default model.
MAR04784 | 2 H2O + L-1-pyrroline-3-hydroxy-5-carboxylate + NAD+ => H+ + L-erythro-4-hydroxyglutamate + NADH | mitochondria | 1.5.1.12 | ALDH4A1 | 1286669, 15535970, 2211729 Closed in the default model.
MAR04786 | AKG + L-erythro-4-hydroxyglutamate => 4-hydroxy-2-oxoglutarate + glutamate | mitochondria | 2.6.1.1, 2.6.1.23 | GOT1 or GOT2 | - Closed in the default model.
MAR04787 | 4-hydroxy-2-oxoglutarate => glyoxalate + pyruvate | mitochondria | 4.1.3.16 | HOGA1 | - Closed in the default model.
MAR08097 | 2 H+ + L-erythro-4-hydroxyglutamate + NADH => H2O + L-4-hydroxyglutamate semialdehyde + NAD+ | mitochondria | 1.5.1.12 | ALDH4A1 | - Closed in the default model.
MAR08098 | L-erythro-4-hydroxyglutamate + OAA => 4-hydroxy-2-oxoglutarate + aspartate | mitochondria | 2.6.1.21 | GOT2 | - Closed in the default model.
MAR04785 | 2 H2O + L-1-pyrroline-3-hydroxy-5-carboxylate + NADP+ => H+ + L-erythro-4-hydroxyglutamate + NADPH | mitochondria | 1.5.1.12 | ALDH4A1 | 1286669, 2211729 Closed in the default model.
MAR08096 | H+ + H2O + L-1-pyrroline-3-hydroxy-5-carboxylate => L-4-hydroxyglutamate semialdehyde | mitochondria | 1.5.1.12 | ALDH4A1 | - Closed in the default model.
MAR04781 | NADP+ + trans-4-hydroxy-L-proline => 2 H+ + L-1-pyrroline-3-hydroxy-5-carboxylate + NADPH | mitochondria | 1.5.1.2 | PYCR3 or PYCR2 or PYCR1 or LEFTY1 | 12514185, 3768405, 6250440, 675382 Closed in the default model.
MAR08611 | FAD + proline => 1-pyrroline-5-carboxylate + FADH2 + H+ | mitochondria | 1.5.99.8 | PRODH or PRODH2 | - Closed in the default model.
MAR03838 | 1-pyrroline-5-carboxylate + H+ + ubiquinol => proline + ubiquinone | mitochondria | 1.5.99.8 | PRODH or PRODH2 | 18506409 Closed in the default model.
MAR08609 | 1-pyrroline-5-carboxylate + 2 H+ + NADPH => NADP+ + proline | mitochondria | 1.5.1.2 | PYCR3 or PYCR2 or PYCR1 or LEFTY1 | - Closed in the default model.

Genes: ALDH4A1, OAT, OTC, ARG2, ARG1, PYCR3, PYCR2, PYCR1, LEFTY1, PRODH, PRODH2, ALDH18A1, CA5B, CA5A, NOS2, NOS1, NOS3, AMD1, SRM, SMS, AZIN2, ODC1, AOC1, AOC3, AOC2, AGMAT, GAMT, P4HA2, P4HA1, P4HA3, GOT1, GOT2, HOGA1, MTAP, SAT1, SAT2, DHPS, NAGS, ABHD14A-ACY1, ACY1, CKM, CKMT2, CKB, CKMT1A, CKMT1B, SARDH, MAOB, MAOA, ALDH3A2, ALDH2, ALDH1B1, ALDH9A1, ALDH7A1